Arnold2014_fum2_Cntl_Loopless_100220 (HAHerrmann/FluxSamplingCol0Fum2): Calvin-Benson cycle
Organism: Arabidopsis thaliana
5 reactions and 19 genes.

- Dihydroxyacetone phosphate + Erythrose 4-phosphate => Sedoheptulose 1,7-bisphosphate in the chloroplast. SBP aldolase (EC 4.1.2.13), encoded by 4*(PDE345 or FBA5 or FBA8 or FBA2 or FBA4 or FBA1).
- Sedoheptulose 1,7-bisphosphate + H2O, water => Orthophosphate + Sedoheptulose 7-phosphate in the chloroplast. SBPase_h (EC 3.1.3.37), encoded by 2*(SBPASE).
- Ribulose 5-phosphate + ATP => ADP + H+, proton + Ribulose 1,5-bisphosphate in the chloroplast. Ru5P kinase (EC 2.7.1.19), encoded by 2*(PRK).
- H+, proton + NADPH + 3-Phospho-D-glyceroyl phosphate => Glyceraldehyde 3-phosphate + Orthophosphate + NADP+ in the chloroplast. GAP dehydrogenase (EC 1.2.1.13), encoded by 4*(GAPA or GAPA-2) or (2*(GAPA or GAPA-2) and 2*(GAPB)). PMID 20516587.
- Ribulose 1,5-bisphosphate + H2O, water + CO2, carbon dioxide => 2 H+, proton + 2 3-Phosphoglycerate in the chloroplast. RuBisCO (EC 4.1.1.39), encoded by 8*(rbcL) and 8*(RBCS1B or RBCS2B or RBCS1A or RBCS3B).

Genes: 8*, rbcL, RBCS1B, RBCS2B, RBCS1A, RBCS3B, 4*, GAPA, GAPA-2, 2*, GAPB, PDE345, FBA5, FBA8, FBA2, FBA4, FBA1, SBPASE, PRK